De Novo Triacylglycerol Biosynthesis TG(15:0/18:2(9Z,12Z)/18:2(9Z,12Z)) (SMP0088903, PW089922)

Organism: Rattus norvegicus
Category: Metabolic

Summary
A triglyceride (TG, triacylglycerol, TAG, or triacylglyceride) is an ester derived from glycerol and three fatty acids. Triglycerides are the main constituents of body fat in humans and other animals, as well as vegetable fat. They are also present in the blood to enable the bidirectional transference of adipose fat and blood glucose from the liver, and are a major component of human skin oils (Wikipedia). De novo biosynthesis of triglycerides is also known as the phosphatidic acid pathway, and it is mainly associated with the liver and adipose tissue. All membrane-localized enzymes are coloured dark green in the image. First, dihydroxyacetone phosphate (or glycerone phosphate) from glycolysis is used by the cytosolic enzyme glycerol-3-phosphate dehydrogenase [NAD(+)] to synthesize sn-glycerol 3-phosphate. Second, the mitochondrial outer membrane enzyme glycerol-3-phosphate acyltransferase esterifies an acyl-group to the sn-1 position of sn-glycerol 3-phosphate to form 1-acyl-sn-glycerol 3-phosphate (lysophosphatidic acid or LPA). The next three steps are localized to the endoplasmic reticulum membrane. The enzyme 1-acyl-sn-glycerol-3-phosphate acyltransferase converts LPA into phosphatidic acid (1,2-diacyl-sn-glycerol 3-phosphate) by esterifying an acyl-group to the sn-2 position of the glycerol backbone. Next, magnesium-dependent phosphatidate phosphatase catalyzes the conversion of phosphatidic acid into diacylglycerol. Last, the enzyme diacylglycerol O-acyltransferase synthesizes triacylglycerol from diacylglycerol and a fatty acyl-CoA.

Reactions and transport
1. NADH + Dihydroxyacetone phosphate + Hydrogen Ion => NAD + Glycerol 3-phosphate; catalysed by Glycerol-3-phosphate dehydrogenase [NAD(+)], cytoplasmic (Gpd1l)
2. Pentadecanoyl-CoA + Glycerol 3-phosphate => Coenzyme A + LPA(15:0/0:0); catalysed by Glycerol-3-phosphate acyltransferase 2, mitochondrial (Gpat2)
3. Transport: LPA(15:0/0:0) [Mitochondrial Outer Membrane] => LPA(15:0/0:0) [Endoplasmic Reticulum Membrane]
4. Linoleoyl-CoA + LPA(15:0/0:0) => Coenzyme A + PA(15:0/18:2(9Z,12Z)); catalysed by 1-acylglycerol-3-phosphate O-acyltransferase 1
5. Water + PA(15:0/18:2(9Z,12Z)) => DG(15:0/18:2(9Z,12Z)/0:0) + Phosphate; catalysed by Lipin 2
6. Linoleoyl-CoA + DG(15:0/18:2(9Z,12Z)/0:0) => Coenzyme A + TG(15:0/18:2(9Z,12Z)/18:2(9Z,12Z))[iso3]; catalysed by Diacylglycerol O-acyltransferase (Dgat1)

Linked pathways
Glycolysis via Dihydroxyacetone phosphate

Proteins
Glycerol-3-phosphate dehydrogenase [NAD(+)] (Gpd1l, D3ZAP9); Glycerol-3-phosphate acyltransferase 2, mitochondrial (Gpat2, D3ZI76); 1-acylglycerol-3-phosphate O-acyltransferase 1; Lipin 2; Diacylglycerol O-acyltransferase 1 (Dgat1, Q9ERM3)

Metabolites
Coenzyme A; DG(15:0/18:2(9Z,12Z)/0:0); Dihydroxyacetone phosphate; Glycerol 3-phosphate; Hydrogen Ion; LPA(15:0/0:0); Linoleoyl-CoA; NAD; NADH; PA(15:0/18:2(9Z,12Z)); Pentadecanoyl-CoA; Phosphate; TG(15:0/18:2(9Z,12Z)/18:2(9Z,12Z))[iso3]; Water